Cofactor and Prosthetic Group Biosynthesis in an organism or community that the file does not name
Subsystem of JB_bin_2_pep (JianfengLiu1/Biohydrogen_GEMs_iMeta), a genome-scale metabolic model of an organism or community that the file does not name. It holds 57 reactions and 31 genes.
The model file names no subsystems; reactions are grouped by the subsystem or pathway that their identifiers have in BiGG, VMH, KEGG or MetaCyc, so a group may be only a fragment of its pathway.

reaction | equation | compartment | EC | gene rule | PMID
CDPMEK: 4-(cytidine 5'-diphospho)-2-C-methyl-D-erythritol kinase | 4-(cytidine 5'-diphospho)-2-C-methyl-D-erythritol + ATP → 2-phospho-4-(cytidine 5'-diphospho)-2-C-methyl-D-erythritol + ADP + H+ | cytosol | 2.7.1.148 | JB_bin_2_GM000952 | -
MECDPS: 2-C-methyl-D-erythritol 2,4-cyclodiphosphate synthase | 2-phospho-4-(cytidine 5'-diphospho)-2-C-methyl-D-erythritol → 2-C-methyl-D-erythritol 2,4-cyclodiphosphate + CMP | cytosol | 4.6.1.12 | JB_bin_2_GM000867 | -
MECDPDH2: 2C-methyl-D-erythritol 2,4 cyclodiphosphate dehydratase | 2-C-methyl-D-erythritol 2,4-cyclodiphosphate + Nicotinamide adenine dinucleotide - reduced → 1-hydroxy-2-methyl-2-(E)-butenyl 4-diphosphate + H2O + Nicotinamide adenine dinucleotide | cytosol | - | JB_bin_2_GM001548 | -
DMPPS: 1-hydroxy-2-methyl-2-(E)-butenyl 4-diphosphate reductase (dmpp) | 1-hydroxy-2-methyl-2-(E)-butenyl 4-diphosphate + H+ + Nicotinamide adenine dinucleotide - reduced → Dimethylallyl diphosphate + H2O + Nicotinamide adenine dinucleotide | cytosol | 1.17.1.2 | - | -
DMATT: Dimethylallyltranstransferase | Dimethylallyl diphosphate + Isopentenyl diphosphate → Geranyl diphosphate + Diphosphate | cytosol | 2.5.1.1 | JB_bin_2_GM001069 | -
GRTT: Geranyltranstransferase | Geranyl diphosphate + Isopentenyl diphosphate → Farnesyl diphosphate + Diphosphate | cytosol | 2.5.1.10 | JB_bin_2_GM001069 | -
UDCPDPS: Undecaprenyl diphosphate synthase | Farnesyl diphosphate + 8 Isopentenyl diphosphate + H+ → 8 Diphosphate + Undecaprenyl diphosphate | cytosol | 2.5.1.31 | JB_bin_2_GM001544 | -
IPDDI: Isopentenyl-diphosphate D-isomerase | Isopentenyl diphosphate ⇌ Dimethylallyl diphosphate | cytosol | 5.3.3.2 | - | -
DHNPA2r: Dihydroneopterin aldolase reversible | Dihydroneopterin ⇌ 6-hydroxymethyl dihydropterin + Glycolaldehyde | cytosol | 4.1.2.25 | - | -
HPPK2: 6-hydroxymethyl-dihydropterin pyrophosphokinase | 6-hydroxymethyl dihydropterin + ATP → 6-hydroxymethyl-dihydropterin pyrophosphate + AMP + H+ | cytosol | 2.7.6.3 | JB_bin_2_GM001414 | -
DHPS2: Dihydropteroate synthase | 4-Aminobenzoate + 6-hydroxymethyl-dihydropterin pyrophosphate → Dihydropteroate + Diphosphate | cytosol | 2.5.1.15 | JB_bin_2_GM001416 | -
DHFS: Dihydrofolate synthase | ATP + Dihydropteroate + L-Glutamate → ADP + 7,8-Dihydrofolate + H+ + Phosphate | cytosol | 6.3.2.12, 6.3.2.17 | JB_bin_2_GM001297 | -
DHFR: Dihydrofolate reductase | 7,8-Dihydrofolate + H+ + Nicotinamide adenine dinucleotide phosphate - reduced ⇌ Nicotinamide adenine dinucleotide phosphate + 5,6,7,8-Tetrahydrofolate | cytosol | 1.5.1.3 | JB_bin_2_GM001416 or JB_bin_2_GM001582 | -
GTPCI: GTP cyclohydrolase I | GTP + H2O → 2-Amino-4-hydroxy-6-(erythro-1,2,3-trihydroxypropyl)dihydropteridine triphosphate + Formate + H+ | cytosol | 3.5.4.16 | JB_bin_2_GM001417 | -
LIPAMPL: Lipoyl-adenylate protein ligase | Lipoyl-AMP → AMP + Lipoate (protein bound) | cytosol | - | JB_bin_2_GM001652 | -
MOHMT: 3-methyl-2-oxobutanoate hydroxymethyltransferase | 3-Methyl-2-oxobutanoate + H2O + 5,10-Methylenetetrahydrofolate → 2-Dehydropantoate + 5,6,7,8-Tetrahydrofolate | cytosol | 2.1.2.11 | - | -
DPR: 2-dehydropantoate 2-reductase | 2-Dehydropantoate + H+ + Nicotinamide adenine dinucleotide phosphate - reduced → Nicotinamide adenine dinucleotide phosphate + (R)-Pantoate | cytosol | 1.1.1.169 | JB_bin_2_GM001137 | -
PANTS: Pantothenate synthase | Beta-Alanine + ATP + (R)-Pantoate → AMP + H+ + (R)-Pantothenate + Diphosphate | cytosol | 6.3.2.1 | - | -
PNTK: Pantothenate kinase | ATP + (R)-Pantothenate → D-4'-Phosphopantothenate + ADP + H+ | cytosol | 2.7.1.33 | JB_bin_2_GM001030 | -
NADDP: NAD diphosphatase | H2O + Nicotinamide adenine dinucleotide → AMP + 2 H+ + NMN | cytosol | 3.6.1.22, 3.6.1.9 | JB_bin_2_GM000380 | -
NMNAT: Nicotinamide-nucleotide adenylyltransferase | ATP + H+ + NMN → Nicotinamide adenine dinucleotide + Diphosphate | cytosol | 2.7.7.1, 2.7.7.18 | JB_bin_2_GM001325 | -
NMNDA: Nicotinamide-nucleotide amidase | H2O + NMN → Ammonium + Nicotinate D-ribonucleotide | cytosol | 3.5.1.42 | JB_bin_2_GM000611 | -
NADK: NAD kinase | ATP + Nicotinamide adenine dinucleotide → ADP + H+ + Nicotinamide adenine dinucleotide phosphate | cytosol | 2.7.1.23 | JB_bin_2_GM001072 | -
NADS1: NAD synthase (nh3) | ATP + Deamino-NAD+ + Ammonium → AMP + H+ + Nicotinamide adenine dinucleotide + Diphosphate | cytosol | 6.3.1.5, 6.3.5.1 | JB_bin_2_GM000697 | -
NPHS: Naphthoate synthase | O-Succinylbenzoyl-CoA → Coenzyme A + 1,4-Dihydroxy-2-naphthoate | cytosol | 4.1.3.36 | - | -
DHNAOT: 1,4-dihydroxy-2-naphthoate octaprenyltransferase | 1,4-Dihydroxy-2-naphthoate + All-trans-Octaprenyl diphosphate → 2-Demethylmenaquinone 8 + CO2 + H+ + Diphosphate | cytosol | - | - | -
DHNAOT4: 1,4-dihydroxy-2-naphthoate octaprenyltransferase | 1,4-Dihydroxy-2-naphthoate + H+ + All-trans-Octaprenyl diphosphate → 2-Demethylmenaquinol 8 + CO2 + Diphosphate | cytosol | 2.5.1.74 | - | -
PMPK: Phosphomethylpyrimidine kinase | 4-Amino-2-methyl-5-phosphomethylpyrimidine + ATP → 2-Methyl-4-amino-5-hydroxymethylpyrimidine diphosphate + ADP | cytosol | 2.7.4.7 | JB_bin_2_GM000475 | -
TMPPP: Thiamine-phosphate diphosphorylase | 2-Methyl-4-amino-5-hydroxymethylpyrimidine diphosphate + 4-Methyl-5-(2-phosphoethyl)-thiazole + H+ → Diphosphate + Thiamin monophosphate | cytosol | 2.5.1.3 | - | -
TMPK: Thiamine-phosphate kinase | ATP + Thiamin monophosphate → ADP + Thiamine diphosphate | cytosol | 2.7.4.16 | - | -
PPCDC: Phosphopantothenoylcysteine decarboxylase | N-((R)-4-Phosphopantothenoyl)-L-cysteine + H+ → CO2 + Pantetheine 4'-phosphate | cytosol | 4.1.1.36 | - | -
PTPATi: Pantetheine-phosphate adenylyltransferase | ATP + H+ + Pantetheine 4'-phosphate → Dephospho-CoA + Diphosphate | cytosol | 2.7.7.3 | JB_bin_2_GM000657 or JB_bin_2_GM001365 | -
DPCOAK: Dephospho-CoA kinase | ATP + Dephospho-CoA → ADP + Coenzyme A + H+ | cytosol | 2.7.1.24 | JB_bin_2_GM001365 | -
PYDAMK: Pyridoxamine kinase | ATP + Pyridoxamine → ADP + H+ + Pyridoxamine 5'-phosphate | cytosol | 2.7.1.35 | JB_bin_2_GM000475 | -
QULNS: Quinolinate synthase | Dihydroxyacetone phosphate + Iminoaspartate → 2 H2O + Phosphate + Quinolinate | cytosol | 2.5.1.72 | JB_bin_2_GM001395 | -
NNDPR: Nicotinate-nucleotide diphosphorylase (carboxylating) | 2 H+ + 5-Phospho-alpha-D-ribose 1-diphosphate + Quinolinate → CO2 + Nicotinate D-ribonucleotide + Diphosphate | cytosol | 2.4.2.19 | JB_bin_2_GM000706 | -
TMK: Thiamine kinase | ATP + Thiamin → ADP + H+ + Thiamin monophosphate | cytosol | 2.7.1.89 | JB_bin_2_GM001092 | -
ADCL: 4-aminobenzoate synthase | 4-amino-4-deoxychorismate → 4-Aminobenzoate + H+ + Pyruvate | cytosol | 4.1.3.38 | - | -
DXPS: 1-deoxy-D-xylulose 5-phosphate synthase | Glyceraldehyde 3-phosphate + H+ + Pyruvate → CO2 + 1-deoxy-D-xylulose 5-phosphate | cytosol | 2.2.1.7 | JB_bin_2_GM001070 | -
DXPRIi: 1-deoxy-D-xylulose reductoisomerase | 1-deoxy-D-xylulose 5-phosphate + H+ + Nicotinamide adenine dinucleotide phosphate - reduced → 2-C-methyl-D-erythritol 4-phosphate + Nicotinamide adenine dinucleotide phosphate | cytosol | 1.1.1.267 | JB_bin_2_GM001546 | -
THZPSN: Thiazole phosphate synthesis | ATP + L-Cysteine + 1-deoxy-D-xylulose 5-phosphate + L-Tyrosine → 4-Hydroxy-benzyl alcohol + 4-Methyl-5-(2-phosphoethyl)-thiazole + L-Alanine + AMP + CO2 + H2O + H+ + Diphosphate | cytosol | - | JB_bin_2_GM000968 | -
ALATA_L2: Alanine transaminase | L-Alanine + Pyridoxal 5'-phosphate → Pyridoxamine 5'-phosphate + Pyruvate | cytosol | - | JB_bin_2_GM000069 | -
CHRPL: Chorismate pyruvate lyase | Chorismate → 4-Hydroxybenzoate + Pyruvate | cytosol | 4.1.3.40 | - | -
DB4PS: 3,4-Dihydroxy-2-butanone-4-phosphate synthase | D-Ribulose 5-phosphate → 3,4-dihydroxy-2-butanone 4-phosphate + Formate | cytosol | 4.1.99.12 | - | -
RBFSa: Riboflavin synthase | 4-(1-D-Ribitylamino)-5-aminouracil + 3,4-dihydroxy-2-butanone 4-phosphate → 6,7-Dimethyl-8-(1-D-ribityl)lumazine + 2 H2O + Phosphate | cytosol | 2.5.1.78, 2.5.1.9 | - | -
RBFSb: Riboflavin synthase | 2 6,7-Dimethyl-8-(1-D-ribityl)lumazine → 4-(1-D-Ribitylamino)-5-aminouracil + Riboflavin C17H20N4O6 | cytosol | 2.5.1.9 | - | -
RBFK: Riboflavin kinase | ATP + Riboflavin C17H20N4O6 → ADP + FMN C17H19N4O9P + H+ | cytosol | 2.7.1.26 | JB_bin_2_GM000342 | -
FMNAT: FMN adenylyltransferase | ATP + FMN C17H19N4O9P + H+ → Flavin adenine dinucleotide oxidized + Diphosphate | cytosol | 2.7.7.2 | JB_bin_2_GM000342 | -
GTPCII2: GTP cyclohydrolase II (25drapp) | GTP + 3 H2O → 2,5-Diamino-6-(ribosylamino)-4-(3H)-pyrimidinone 5'-phosphate + Formate + 2 H+ + Diphosphate | cytosol | 3.5.4.25 | - | -
DHPPDA2: Diaminohydroxyphosphoribosylaminopryrimidine deaminase (25drapp) | 2,5-Diamino-6-(ribosylamino)-4-(3H)-pyrimidinone 5'-phosphate + H2O + H+ → 5-Amino-6-(5'-phosphoribosylamino)uracil + Ammonium | cytosol | 3.5.4.26 | - | -
APRAUR: 5-amino-6-(5-phosphoribosylamino)uracil reductase | 5-Amino-6-(5'-phosphoribosylamino)uracil + H+ + Nicotinamide adenine dinucleotide phosphate - reduced → 5-Amino-6-(5'-phosphoribitylamino)uracil + Nicotinamide adenine dinucleotide phosphate | cytosol | 1.1.1.193 | - | -
PMDPHT: Pyrimidine phosphatase | 5-Amino-6-(5'-phosphoribitylamino)uracil + H2O → 4-(1-D-Ribitylamino)-5-aminouracil + Phosphate | cytosol | 3.1.3.-, 3.1.3.104 | - | -
PDX5PO2: Pyridoxine 5'-phosphate oxidase (anaerboic | Nicotinamide adenine dinucleotide + Pyridoxine 5'-phosphate → H+ + Nicotinamide adenine dinucleotide - reduced + Pyridoxal 5'-phosphate | cytosol | - | - | -
ALATA_D2: D-alanine transaminase | D-Alanine + Pyridoxal 5'-phosphate → Pyridoxamine 5'-phosphate + Pyruvate | cytosol | - | JB_bin_2_GM000069 | -
PYDXPP: Pyridoxal 5-phosphate phosphatase | H2O + Pyridoxal 5'-phosphate → Phosphate + Pyridoxal | cytosol | 3.1.3.74 | JB_bin_2_GM000538 | -
4HTHRK: 4-Hydroxy-L-threonine kinase | 4-Hydroxy-L-threonine + ATP → ADP + H+ + O-Phospho-4-hydroxy-L-threonine | cytosol | 2.7.1 | - | -
4HTHRS: 4-Hydroxy-L-threonine synthase | H2O + O-Phospho-4-hydroxy-L-threonine → 4-Hydroxy-L-threonine + Phosphate | cytosol | 4.2.3.1 | JB_bin_2_GM001201 | -